Model Exported from COBRA Toolbox (emilpaulitz/PCM): sulfolipid synthesis, prokaryotic pathway
Organism: an organism or community that the file does not name
4 reactions and 4 genes.

- UDP-6-sulfoquinovose [chloroplast] + [GL0201] DG(18:1(9Z)/16:0), prokaryotic [chloroplastMembrane] + 6.09684 prot_G01388 [chloroplast] => Uridine diphosphate [chloroplast] + H+, proton [chloroplast] + [GL0501] SQDG(18:1(9Z)/16:0), prokaryotic [chloroplastMembrane]. sulfoquinovosyl transferase (EC 2.4.1.-), encoded by ATIshikawa_5G10210.
- O2, oxygen [chloroplast] + 2 H+, proton [chloroplast] + 2 Reduced ferredoxin [chloroplast] + [GL0501] SQDG(18:1(9Z)/16:0), prokaryotic [chloroplastMembrane] + 91.6688 prot_G01076 [chloroplast] => 2 H2O, water [chloroplast] + 2 Oxidized ferredoxin [chloroplast] + [GL0501] SQDG(18:2(9Z,12Z)/16:0), prokaryotic [chloroplastMembrane]. omega-6 fatty acid desaturase, chloroplastic (EC 1.14.19.23), encoded by ATIshikawa_4G38520.
- O2, oxygen [chloroplast] + 2 H+, proton [chloroplast] + 2 Reduced ferredoxin [chloroplast] + [GL0501] SQDG(18:2(9Z,12Z)/16:0), prokaryotic [chloroplastMembrane] + 70.4363 prot_G00710 [chloroplast] => 2 H2O, water [chloroplast] + 2 Oxidized ferredoxin [chloroplast] + [GL0501] SQDG(18:3(9Z,12Z,15Z)/16:0), prokaryotic [chloroplastMembrane]. sn-2 acyl-lipid omega-3 desaturase, chloroplastic (EC 1.14.19.35), encoded by ATIshikawa_3G19990.
- O2, oxygen [chloroplast] + 2 H+, proton [chloroplast] + 2 Reduced ferredoxin [chloroplast] + [GL0501] SQDG(18:2(9Z,12Z)/16:0), prokaryotic [chloroplastMembrane] + 69.0637 prot_G01527 [chloroplast] => 2 H2O, water [chloroplast] + 2 Oxidized ferredoxin [chloroplast] + [GL0501] SQDG(18:3(9Z,12Z,15Z)/16:0), prokaryotic [chloroplastMembrane]. sn-2 acyl-lipid omega-3 desaturase, chloroplastic (EC 1.14.19.35), encoded by ATIshikawa_5G14310.

Genes: ATIshikawa_4G38520, ATIshikawa_3G19990, ATIshikawa_5G14310, ATIshikawa_5G10210